Transport reactions in Leuconostoc mesenteroides subsp. mesenteroides ATCC 8293
Subsystem of Koduru2022 - Leuconostoc mesenteroides subsp. mesenteroides ATCC 8293 (EBI-BioModels/write-rest-api-manual), a genome-scale metabolic model of Leuconostoc mesenteroides subsp. mesenteroides ATCC 8293. It holds 144 reactions and 145 genes.

1. D-fructose transport via PEP:Pyr PTS (FRUpts), EC 2.7.1.69
   D-Fructose [extracellular] + Phosphoenolpyruvate [cytoplasm] <-> D-Fructose 1-phosphate [cytoplasm] + Pyruvate [cytoplasm]
   Genes: LEUM_RS06215 and (LEUM_RS06220 or LEUM_RS08620 or LEUM_RS09720) and LEUM_RS06205 and LEUM_RS06210 and ptsP [LEUM_RS08675]

2. arbutin transport via PEP Pyr PTS (ARBTpts), EC 2.7.1.69
   Arbutin [extracellular] + Phosphoenolpyruvate [cytoplasm] <-> Arbutin 6-phosphate [cytoplasm] + Pyruvate [cytoplasm]
   Genes: ptsP [LEUM_RS08675]

3. D glucosamine transport via PEP Pyr PTS (GAMpts), EC 2.7.1.69
   D-Glucosamine [extracellular] + Phosphoenolpyruvate [cytoplasm] <-> D-Glucosamine 6-phosphate [cytoplasm] + Pyruvate [cytoplasm]
   Genes: ptsP [LEUM_RS08675]

4. D alanine transport inout via proton symport (ALA_Dt6)
   D-Alanine [extracellular] + H+ [extracellular] <-> D-Alanine [cytoplasm] + H+ [cytoplasm]
   Genes: LEUM_RS03230 or LEUM_RS03230

5. L-arginine transport via ABC system (ARGabc), EC 3.6.3.21
   L-Arginine [extracellular] + ATP [cytoplasm] + H2O [cytoplasm] -> ADP [cytoplasm] + L-Arginine [cytoplasm] + H+ [cytoplasm] + Phosphate [cytoplasm]
   Genes: LEUM_RS06030 and LEUM_RS03070 and COBRAProtein501 [LLNZ_RS02815]

6. Arginine transporter (ARGt2)
   L-Arginine [extracellular] + H+ [extracellular] <-> L-Arginine [cytoplasm] + H+ [cytoplasm]

7. choline transport via ABC system (CHLabc)
   ATP [cytoplasm] + Choline [extracellular] + H2O [cytoplasm] -> ADP [cytoplasm] + Choline [cytoplasm] + H+ [cytoplasm] + Phosphate [cytoplasm]
   Genes: LEUM_RS04970 and LEUM_RS04975

8. iron II transport via ABC system (FE2abc)
   ATP [cytoplasm] + Fe2 [extracellular] + H2O [cytoplasm] -> ADP [cytoplasm] + Ferrous ion [cytoplasm] + H+ [cytoplasm] + Phosphate [cytoplasm]
   Genes: feoB [LEUM_RS01380]

9. D galactose transport in via proton symport (GALt2)
   D-Galactose [extracellular] + H+ [extracellular] -> D-Galactose [cytoplasm] + H+ [cytoplasm]
   Genes: LEUM_RS06415

10. L glutamate transport via ABC system (GLUabc), EC 3.6.3.21
   ATP [cytoplasm] + L-Glutamate [extracellular] + H2O [cytoplasm] -> ADP [cytoplasm] + L-Glutamate [cytoplasm] + H+ [cytoplasm] + Phosphate [cytoplasm]
   Genes: LEUM_RS06030 and LEUM_RS03070

11. Glutamate transporter (GLUt6)
   L-Glutamate [extracellular] + H+ [extracellular] <-> L-Glutamate [cytoplasm] + H+ [cytoplasm]

12. glycine betaine transport via ABC system (GLYBabc)
   ATP [cytoplasm] + Glycine_betaine [extracellular] + H2O [cytoplasm] -> ADP [cytoplasm] + Glycine_betaine [cytoplasm] + H+ [cytoplasm] + Phosphate [cytoplasm]
   Genes: (LEUM_RS04970 and LEUM_RS04975) or (LEUM_RS01730 and LEUM_RS01735)

13. glycerol transport via uniport (facilitated diffusion) (GLYCt1)
   Glycerol [extracellular] -> Glycerol [cytoplasm]
   Genes: larD [LEUM_RS06795] or larD [LEUM_RS06795] or COBRAProtein524 [LLNZ_RS11650]

14. guanine transport in via proton symport (GUAt2)
   Guanine [extracellular] + H+ [extracellular] -> Guanine [cytoplasm] + H+ [cytoplasm]
   Genes: LEUM_RS02015

15. L-methionine transport via ABC system (METabc)
   ATP [cytoplasm] + H2O [cytoplasm] + L-Methionine [extracellular] -> ADP [cytoplasm] + H+ [cytoplasm] + L-Methionine [cytoplasm] + Phosphate [cytoplasm]
   Genes: (LEUM_RS02080 and LEUM_RS02085 and COBRAProtein530 [LLNZ_RS01750]) or (LEUM_RS02080 and LEUM_RS02085 and LEUM_RS02100) or (LEUM_RS02080 and LEUM_RS02085 and LEUM_RS02100) or (LEUM_RS02080 and LEUM_RS02085 and LEUM_RS02100)

16. Methionine transporter (METt6)
   H+ [extracellular] + L-Methionine [extracellular] <-> H+ [cytoplasm] + L-Methionine [cytoplasm]

17. ammonia transport via diffusion (NH4t)
   Ammonium [extracellular] <-> Ammonium [cytoplasm]
   Genes: LEUM_RS03780

18. diphosphate transport in via ABC system (PPIabc)
   ATP [cytoplasm] + H2O [cytoplasm] + Diphosphate [extracellular] -> ADP [cytoplasm] + H+ [cytoplasm] + Phosphate [cytoplasm] + Diphosphate [cytoplasm]
   Genes: pstB [LEUM_RS02895] and pstB [LEUM_RS02890] and pstA [LEUM_RS02885] and pstC [LEUM_RS02880] and COBRAProtein537 [LLNZ_RS09490] and COBRAProtein538 [LLNZ_RS09495]

19. D-sorbitol transport via PEP:Pyr PTS (SBTpts), EC 2.7.1.69
   Phosphoenolpyruvate [cytoplasm] + D-Sorbitol [extracellular] -> Pyruvate [cytoplasm] + D-Sorbitol 6-phosphate [cytoplasm]
   Genes: LEUM_RS08680 and ptsP [LEUM_RS08675]

20. D serine transport inout via proton symport (SER_Dt6)
   H+ [extracellular] + D-Serine [extracellular] <-> H+ [cytoplasm] + D-Serine [cytoplasm]
   Genes: LEUM_RS03230 or LEUM_RS03230

21. sucrose transport via PEP:Pyr PTS (SUCpts), EC 2.7.1.69
   Phosphoenolpyruvate [cytoplasm] + Sucrose [extracellular] -> Pyruvate [cytoplasm] + Sucrose 6-phosphate [cytoplasm]
   Genes: (LEUM_RS08680 and ptsP [LEUM_RS08675]) or (COBRAProtein542 [LLNZ_RS07200] and LEUM_RS08680 and ptsP [LEUM_RS08675])

22. ZN2abc2
   ATP [cytoplasm] + H2O [cytoplasm] + Zinc [extracellular] -> ADP [cytoplasm] + H+ [cytoplasm] + Phosphate [cytoplasm] + Zinc [cytoplasm]
   Genes: LEUM_RS07875 and COBRAProtein551 [LLNZ_RS12015] and COBRAProtein552 [LLNZ_RS12020]

23. Manganese transport via ABC system (Mnabc)
   ATP [cytoplasm] + H2O [cytoplasm] + Manganese ion [extracellular] -> ADP [cytoplasm] + H+ [cytoplasm] + Manganese ion [cytoplasm] + Phosphate [cytoplasm]
   Genes: (LEUM_RS07880 and LEUM_RS07875 and LEUM_RS04645 and LEUM_RS04640 and LEUM_RS03925 and LEUM_RS03920) or (LEUM_RS04705 and LEUM_RS04025 and LEUM_RS02115 and LEUM_RS00245)

24. Zn cation transporter (Znt)
   Zinc [extracellular] -> Zinc [cytoplasm]
   Genes: LEUM_RS03425 or LEUM_RS03995 or LEUM_RS09175

25. Co cation transporter (Cot)
   CO2 [extracellular] -> CO2 [cytoplasm]
   Genes: LEUM_RS03425 or LEUM_RS03995 or LEUM_RS09175 or LEUM_RS10030

26. Cobalt transport via ABC system (Coabc)
   CO2 [extracellular] + ATP [cytoplasm] + H2O [cytoplasm] -> CO2 [cytoplasm] + ADP [cytoplasm] + H+ [cytoplasm] + Phosphate [cytoplasm]
   Genes: (LEUM_RS09610 and LEUM_RS09605 and LEUM_RS07560 and LEUM_RS07555 and LEUM_RS07550 and LEUM_RS04455 and LEUM_RS03735 and LEUM_RS03730 and LEUM_RS01095 and LEUM_RS01090 and LEUM_RS01085) or (LEUM_RS04025 and LEUM_RS02115 and LEUM_RS00245) or LEUM_RS01635

27. Nickel permease (Nit2)
   Nickel ion [extracellular] + H+ [extracellular] -> Nickel ion [cytoplasm] + H+ [cytoplasm]
   Genes: LEUM_RS09845

28. Nickel transport via ABC system (Niabc)
   Nickel ion [extracellular] + ATP [cytoplasm] + H2O [cytoplasm] -> Nickel ion [cytoplasm] + ADP [cytoplasm] + H+ [cytoplasm] + Phosphate [cytoplasm]
   Genes: LEUM_RS09390 or (LEUM_RS04705 and LEUM_RS04025 and LEUM_RS02115 and LEUM_RS00245)

29. Molybdenum transport via ABC system (Moabc)
   Molybdenum ion [extracellular] + ATP [cytoplasm] + H2O [cytoplasm] -> Molybdenum ion [cytoplasm] + ADP [cytoplasm] + H+ [cytoplasm] + Phosphate [cytoplasm]
   Genes: LEUM_RS09545 or (LEUM_RS04705 and LEUM_RS04025 and LEUM_RS02115 and LEUM_RS00245)

30. D-mannose transport via PEP:Pyr PTS (MANpts), EC 2.7.1.69
   D-Mannose [extracellular] + Phosphoenolpyruvate [cytoplasm] -> D-Mannose 6-phosphate [cytoplasm] + Pyruvate [cytoplasm]
   Genes: (LEUM_RS06205 or LEUM_RS08610) and (LEUM_RS06210 or LEUM_RS08615) and (LEUM_RS06220 or LEUM_RS08620) and LEUM_RS06215 and ptsP [LEUM_RS08675]

31. cellobiose transport via PEP:Pyr PTS (CELBpts), EC 2.7.1.69
   cellobiose [extracellular] + Phosphoenolpyruvate [cytoplasm] -> 6-Phospho-beta-D-glucosyl-(1,4)-D-glucose [cytoplasm] + Pyruvate [cytoplasm]
   Genes: (LEUM_RS02480 or ((LEUM_RS04525 or LEUM_RS04580) and (LEUM_RS04535 or LEUM_RS04590) and (celB [LEUM_RS04545] or LEUM_RS04585 or LEUM_RS08860))) and ptsP [LEUM_RS08675]

32. trehalose transport via PEP:Pyr PTS (TREpts), EC 2.7.1.69
   Phosphoenolpyruvate [cytoplasm] + trehalose [extracellular] -> Pyruvate [cytoplasm] + alpha,alpha'-Trehalose 6-phosphate [cytoplasm]
   Genes: LEUM_RS04390 and ptsP [LEUM_RS08675]

33. N-Acetyl-D-glucosamine transport via PEP:Pyr PTS (ACGAMpts), EC 2.7.1.69
   N-Acetyl-D-glucosamine [extracellular] + Phosphoenolpyruvate [cytoplasm] -> N-Acetyl-D-glucosamine 6-phosphate [cytoplasm] + Pyruvate [cytoplasm]
   Genes: LEUM_RS02480 and ptsP [LEUM_RS08675]

34. putrescine ABC transporter ATPase (PTRCabc), EC 3.6.3.31
   ATP [cytoplasm] + H2O [cytoplasm] + Putrescine [extracellular] -> ADP [cytoplasm] + H+ [cytoplasm] + Phosphate [cytoplasm] + Putrescine [cytoplasm]
   Genes: COBRAProtein591 [LEUM_RS00915] and LEUM_RS00920 and LEUM_RS00925

35. spermidine ABC transporter ATPase (SPMDabc), EC 3.6.3.31
   ATP [cytoplasm] + H2O [cytoplasm] + Spermidine [extracellular] -> ADP [cytoplasm] + H+ [cytoplasm] + Phosphate [cytoplasm] + Spermidine [cytoplasm]
   Genes: COBRAProtein591 [LEUM_RS00915] and LEUM_RS00920 and LEUM_RS00925

36. ABC transporter of phosphate (PIabc), EC 3.6.3.27
   ATP [cytoplasm] + H2O [cytoplasm] + Phosphate [extracellular] -> ADP [cytoplasm] + H+ [cytoplasm] + 2 Phosphate [cytoplasm]
   Genes: LEUM_RS02865 and LEUM_RS02875 and pstC [LEUM_RS02880] and pstA [LEUM_RS02885] and pstB [LEUM_RS02890] and pstB [LEUM_RS02895]

37. ABC transporter of nitrate (NO3abc)
   ATP [cytoplasm] + H2O [cytoplasm] + Nitrate [extracellular] -> ADP [cytoplasm] + H+ [cytoplasm] + Nitrate [cytoplasm] + Phosphate [cytoplasm]
   Genes: LEUM_RS05615 and LEUM_RS05620 and LEUM_RS05625

38. ABC transporter of hydrogen carbonate (HCO3abc)
   ATP [cytoplasm] + H2O [cytoplasm] + Bicarbonate [extracellular] -> ADP [cytoplasm] + H+ [cytoplasm] + Bicarbonate [cytoplasm] + Phosphate [cytoplasm]
   Genes: LEUM_RS05615 and LEUM_RS05620 and LEUM_RS05625

39. D-xylose proton-symporter (XYLt2)
   H+ [extracellular] + D-Xylose [extracellular] -> H+ [cytoplasm] + D-Xylose [cytoplasm]
   Genes: LEUM_RS00605 or LEUM_RS04160 or LEUM_RS04230

40. xylose ABC transporter permease (XYLabc)
   ATP [cytoplasm] + H2O [cytoplasm] + D-Xylose [extracellular] -> ADP [cytoplasm] + H+ [cytoplasm] + Phosphate [cytoplasm] + D-Xylose [cytoplasm]
   Genes: LEUM_RS00390

41. ribose ABC transporter permease (RIBabc), EC 3.6.3.17
   ATP [cytoplasm] + H2O [cytoplasm] + D-Ribose [extracellular] -> ADP [cytoplasm] + H+ [cytoplasm] + Phosphate [cytoplasm] + D-Ribose [cytoplasm]
   Genes: LEUM_RS00395

42. arabinose ABC transporter permease (ARABabc)
   L-Arabinose [extracellular] + ATP [cytoplasm] + H2O [cytoplasm] -> ADP [cytoplasm] + L-Arabinose [cytoplasm] + H+ [cytoplasm] + Phosphate [cytoplasm]
   Genes: LEUM_RS00395

43. L-arabinoase extracellular transport (ARAB-Lt)
   L-Arabinose [extracellular] <-> L-Arabinose [cytoplasm]
   Genes: LEUM_RS04160

44. chloride channel protein EriC (Clt)
   Chloride ion [extracellular] -> Chloride ion [cytoplasm]
   Genes: LEUM_RS03895

45. glycerol uptake facilitator related permease (GLYCt2)
   Glycerol [extracellular] + H+ [extracellular] -> Glycerol [cytoplasm] + H+ [cytoplasm]
   Genes: LEUM_RS00240 or larD [LEUM_RS06795]

46. Cyanate permease (CYANTt)
   Cyanate [extracellular] -> Cyanate [cytoplasm] + H+ [cytoplasm]
   Genes: LEUM_RS00910

47. vitamin C permease (ASCBt2)
   Ascorbate [extracellular] + H+ [extracellular] -> Ascorbate [cytoplasm] + H+ [cytoplasm]
   Genes: LEUM_RS02015 or LEUM_RS07820

48. Xanthine permease (XANt2)
   H+ [extracellular] + Xanthine [extracellular] -> H+ [cytoplasm] + Xanthine [cytoplasm]
   Genes: LEUM_RS02015 or LEUM_RS07820 or LEUM_RS09135 or LEUM_RS04550 or LEUM_RS03630

49. Uracil permease (URAt2)
   H+ [extracellular] + Uracil [extracellular] -> H+ [cytoplasm] + Uracil [cytoplasm]
   Genes: LEUM_RS02015 or LEUM_RS07820 or LEUM_RS09135 or LEUM_RS04550 or LEUM_RS03630

50. D-glucose transport via PEP:Pyr PTS (GLCpts), EC 2.7.1.69
   D-Glucose [extracellular] + Phosphoenolpyruvate [cytoplasm] -> D-Glucose 6-phosphate [cytoplasm] + Pyruvate [cytoplasm]
   Genes: (LEUM_RS02475 or LEUM_RS02480 or LEUM_RS04390) and ptsP [LEUM_RS08675]

51. D-glucose permease (GLCt2)
   D-Glucose [extracellular] + H+ [extracellular] -> D-Glucose [cytoplasm] + H+ [cytoplasm]
   Genes: LEUM_RS02300

52. H+/gluconate symporter related permease (GLCNt2)
   D-Gluconate [extracellular] + H+ [extracellular] -> D-Gluconate [cytoplasm] + H+ [cytoplasm]
   Genes: LEUM_RS02445 or LEUM_RS02705 or LEUM_RS04500

53. gamma-aminobutyrate permease (GABAt6)
   4-Aminobutanoate [extracellular] + H+ [extracellular] -> 4-Aminobutanoate [cytoplasm] + H+ [cytoplasm]
   Genes: LEUM_RS03230 or LEUM_RS06380

54. D-fructose transport via PEP:Pyr PTS (f6p generating) (FRUpts2), EC 2.7.1.69
   D-Fructose [extracellular] + Phosphoenolpyruvate [cytoplasm] -> D-Fructose 6-phosphate [cytoplasm] + Pyruvate [cytoplasm]
   Genes: LEUM_RS06215 and (LEUM_RS06220 or LEUM_RS08620 or LEUM_RS09720) and LEUM_RS06205 and LEUM_RS06210 and ptsP [LEUM_RS08675]

55. Galactitol transport via PEP:Pyr PTS (GALTpts), EC 2.7.1.69
   Galactitol [extracellular] + Phosphoenolpyruvate [cytoplasm] -> Galactitol 1 phosphate [cytoplasm] + Pyruvate [cytoplasm]
   Genes: LEUM_RS09710 and ptsP [LEUM_RS08675]

56. mannitol transport via PEP:Pyr PTS (MNLpts), EC 2.7.1.69
   D-Mannitol [extracellular] + Phosphoenolpyruvate [cytoplasm] -> D-Mannitol 1-phosphate [cytoplasm] + Pyruvate [cytoplasm]
   Genes: LEUM_RS09720 and ptsP [LEUM_RS08675]

57. Nicotinamide mononucleotide transporter (NMNt)
   NMN [extracellular] -> Nicotinamide mononucleotide [cytoplasm]
   Genes: pnuC [LEUM_RS07060] or pnuC [LEUM_RS07430]

58. Water Channel (H2Ot5)
   H2O [extracellular] <-> H2O [cytoplasm]
   Genes: LEUM_RS00240 or larD [LEUM_RS06795] or mscL [LEUM_RS03020] or LEUM_RS06275

59. ammonia permease (NH4t2)
   H+ [extracellular] + Ammonium [extracellular] -> H+ [cytoplasm] + Ammonium [cytoplasm]
   Genes: LEUM_RS03780

60. Lysine transporter (LYSt6)
   H+ [extracellular] + L-Lysine [extracellular] <-> H+ [cytoplasm] + L-Lysine [cytoplasm]
   Genes: LEUM_RS09010

61. Nitrate transporter (NO3t)
   Nitrate [extracellular] -> Nitrate [cytoplasm]
   Genes: LEUM_RS06790

62. Formate exporter via passive diffusion (FORt2)
   Formate [cytoplasm] -> Formate [extracellular]
   Genes: LEUM_RS06790

63. Glutamine ABC transporter ATPase (GLNabc), EC 3.6.3.21
   ATP [cytoplasm] + L-Glutamine [extracellular] + H2O [cytoplasm] -> ADP [cytoplasm] + L-Glutamine [cytoplasm] + H+ [cytoplasm] + Phosphate [cytoplasm]
   Genes: (LEUM_RS09410 and LEUM_RS09415 and LEUM_RS09420 and LEUM_RS09425) or (LEUM_RS02140 and LEUM_RS02135 and LEUM_RS02145 and LEUM_RS03070 and LEUM_RS03195) or (LEUM_RS00560 and LEUM_RS00565 and LEUM_RS00570 and LEUM_RS00575) or (LEUM_RS02815 and LEUM_RS02820 and LEUM_RS02825)

64. D-methionine ABC transporter ATPase (METDabc)
   ATP [cytoplasm] + H2O [cytoplasm] + D-Methionine [extracellular] -> ADP [cytoplasm] + H+ [cytoplasm] + D-Methionine [cytoplasm] + Phosphate [cytoplasm]
   Genes: LEUM_RS02080 and LEUM_RS02085 and LEUM_RS02095 and LEUM_RS02100

65. Oxygen diffusion (O2tr)
   O2 [extracellular] <-> Oxygen [cytoplasm]

66. CO2 diffusion (CO2tr)
   CO2 [extracellular] <-> CO2 [cytoplasm]

67. Ethanol transporter (ETOHt1)
   Ethanol [cytoplasm] -> Ethanolamine [extracellular]

68. Acetate transporter (ACt6)
   Acetate [cytoplasm] + H+ [cytoplasm] -> Acetate [extracellular] + H+ [extracellular]

69. Biotin transporter (BTNt2)
   Biotin [extracellular] + H+ [extracellular] -> Biotin [cytoplasm] + H+ [cytoplasm]
   Genes: LEUM_RS01460 [LEUM_0302] or LEUM_RS02520

70. Lactate transporter (D-LACt2)
   H+ [cytoplasm] + D-Lactate [cytoplasm] -> H+ [extracellular] + D-Lactate [extracellular]

71. Nicotinate transporter (NACt2)
   H+ [extracellular] + Nicotinate [extracellular] -> H+ [cytoplasm] + Nicotinate [cytoplasm]

72. Folate transporter (FOLt2)
   Folate [extracellular] + H+ [extracellular] -> Folate [cytoplasm] + H+ [cytoplasm]

73. Thiamine transporter (THMt2)
   H+ [extracellular] + Thiamine [extracellular] -> H+ [cytoplasm] + Thiamine [cytoplasm]

74. Pantothenate transporter (PNTOt2)
   H+ [extracellular] + Pantothenate [extracellular] -> H+ [cytoplasm] + (R)-Pantothenate [cytoplasm]

75. Fructose permease (FRUt2)
   D-Fructose [extracellular] + H+ [extracellular] -> D-Fructose [cytoplasm] + H+ [cytoplasm]
   Genes: LEUM_RS04160

76. Valine transporter (VALt6)
   H+ [extracellular] + L-Valine [extracellular] <-> H+ [cytoplasm] + L-Valine [cytoplasm]

77. Isoleucine transporter (LEUt6)
   H+ [extracellular] + L-Leucine [extracellular] <-> H+ [cytoplasm] + L-Leucine [cytoplasm]

78. Isoleucine transporter (ILEt6)
   H+ [extracellular] + L-Isoleucine [extracellular] <-> H+ [cytoplasm] + L-Isoleucine [cytoplasm]

79. L alanine transport inout via proton symport (ALA_Lt6)
   L-Alanine [extracellular] + H+ [extracellular] <-> L-Alanine [cytoplasm] + H+ [cytoplasm]

80. Aspartate transporter (ASPt2)
   L-Aspartate [extracellular] + H+ [extracellular] <-> L-Aspartate [cytoplasm] + H+ [cytoplasm]

81. Asparagine transporter (ASNt2)
   L-Asparagine [extracellular] + H+ [extracellular] <-> L-Asparagine [cytoplasm] + H+ [cytoplasm]

82. Cysteine transporter (CYSt2)
   L-Cysteine [extracellular] + H+ [extracellular] <-> L-Cysteine [cytoplasm] + H+ [cytoplasm]

83. Phenylalanine transporter (Phet2)
   H+ [extracellular] + L-Phenylalanine [extracellular] <-> H+ [cytoplasm] + L-Phenylalanine [cytoplasm]

84. Serine transporter (SERt6)
   H+ [extracellular] + L-Serine [extracellular] <-> H+ [cytoplasm] + L-Serine [cytoplasm]

85. Tryptophan transporter (TRPt6)
   H+ [extracellular] + L-Tryptophan [extracellular] <-> H+ [cytoplasm] + L-Tryptophan [cytoplasm]

86. Tyrosine transporter (TYRt6)
   H+ [extracellular] + L-Tyrosine [extracellular] <-> H+ [cytoplasm] + L-Tyrosine [cytoplasm]

87. Glycine transporter (GLYt6)
   L-Glycine [extracellular] + H+ [extracellular] <-> Glycine [cytoplasm] + H+ [cytoplasm]

88. Histidine transporter (HISt6)
   H+ [extracellular] + L-Histidine [extracellular] <-> H+ [cytoplasm] + L-Histidine [cytoplasm]

89. succinate transporter inout via proton symport (SUCCt6)
   H+ [extracellular] + Succinate [extracellular] <-> H+ [cytoplasm] + Succinate [cytoplasm]

90. Riboflavin transporter (RIBFLVt2)
   H+ [extracellular] + Riboflavin [extracellular] -> H+ [cytoplasm] + Riboflavin [cytoplasm]
   Genes: LEUM_RS06325

91. Maltose transporter (MALTt2)
   H+ [extracellular] + Maltose [extracellular] -> H+ [cytoplasm] + Maltose [cytoplasm]
   Genes: LEUM_RS04350

92. 2-methylbutanol transporter (2MBOLt)
   2-methylbutanol [cytoplasm] <-> 2-methyl butanol [extracellular]

93. Maltose transporter (DIACTt)
   Diacetyl [cytoplasm] <-> Diacetyl [extracellular]

94. Exopolysaccharide export (DEXTt)
   Dextran [cytoplasm] -> Dextran [extracellular]
   Genes: LEUM_RS03105 or LEUM_RS04410 or LEUM_RS06870 or LEUM_RS06960

95. L-isoleucine transport via ABC system (ILEabc)
   ATP [cytoplasm] + H2O [cytoplasm] + L-Isoleucine [extracellular] -> ADP [cytoplasm] + H+ [cytoplasm] + L-Isoleucine [cytoplasm] + Phosphate [cytoplasm]
   Genes: LEUM_RS02360 and LEUM_RS02355 and LEUM_RS02350 and LEUM_RS02345 and LEUM_RS02340

96. lactose transport in/out via proton symport (LCTSt6)
   H+ [extracellular] + Lactose [extracellular] <-> H+ [cytoplasm] + Lactose [cytoplasm]
   Genes: LEUM_RS05195 or LEUM_RS04285

97. L-leucine transport via ABC system (LEUabc)
   ATP [cytoplasm] + H2O [cytoplasm] + L-Leucine [extracellular] -> ADP [cytoplasm] + H+ [cytoplasm] + L-Leucine [cytoplasm] + Phosphate [cytoplasm]
   Genes: LEUM_RS02360 and LEUM_RS02355 and LEUM_RS02350 and LEUM_RS02345 and LEUM_RS02340

98. Malate/Lactate exchange (MALLACap), EC 4.1.1.101
   L-Lactate [cytoplasm] + L-Malate [extracellular] -> L-Lactate [extracellular] + L-Malate [cytoplasm]
   Genes: LEUM_RS10090

99. malate symporter (MALt6)
   H+ [extracellular] + L-Malate [extracellular] -> H+ [cytoplasm] + L-Malate [cytoplasm]
   Genes: LEUM_RS10090

100. melibiose transport in via symport (MELIBt2)
   H+ [extracellular] + Melibiose [extracellular] -> H+ [cytoplasm] + Melibiose [cytoplasm]
   Genes: LEUM_RS04285

101. thymidine transport via proton symport (THMDt2)
   H+ [extracellular] + Thymidine [extracellular] -> H+ [cytoplasm] + Thymidine [cytoplasm]

102. L-valine transport via ABC system (VALabc)
   ATP [cytoplasm] + H2O [cytoplasm] + L-Valine [extracellular] -> ADP [cytoplasm] + H+ [cytoplasm] + Phosphate [cytoplasm] + L-Valine [cytoplasm]
   Genes: LEUM_RS02360 and LEUM_RS02355 and LEUM_RS02350 and LEUM_RS02345 and LEUM_RS02340

103. Acetoin ABC transporter (ACTNabc)
   actn-R [extracellular] + ATP [cytoplasm] + H2O [cytoplasm] -> (R)-Acetoin [cytoplasm] + ADP [cytoplasm] + H+ [cytoplasm] + Phosphate [cytoplasm]
   Genes: LEUM_RS00260

104. Dihydroxyacetone transport via facilitated diffusion (DHAt)
   Dihydroxyacetone [extracellular] <-> Dihydroxyacetone [cytoplasm]
   Genes: larD [LEUM_RS06795]

105. 2-Aminoethyl phosphonate (AEP) transport via ABC system (AEPabc)
   2 Aminoethyl phosphonate [extracellular] + ATP [cytoplasm] + H2O [cytoplasm] -> (2-Aminoethyl)phosphonate [cytoplasm] + ADP [cytoplasm] + H+ [cytoplasm] + Phosphate [cytoplasm]
   Genes: LEUM_RS00570

106. manganese transport in via proton symport (MNt6)
   H+ [extracellular] + Manganese ion [extracellular] -> H+ [cytoplasm] + Manganese ion [cytoplasm]
   Genes: LEUM_RS01640

107. ribose transport in via proton symporter (RIBt2)
   H+ [extracellular] + D-Ribose [extracellular] -> H+ [cytoplasm] + D-Ribose [cytoplasm]
   Genes: LEUM_RS02300

108. Propionate transport, diffusion (PPAtr)
   Propionate (n-C3:0) [cytoplasm] <-> Propionate (n-C3:0) [extracellular]

109. H2O2 diffusion, extracellular (H2O2t)
   Hydrogen peroxide [extracellular] <-> Hydrogen peroxide [cytoplasm]

110. Stachyose transport (STYSEt2)
   H+ [extracellular] + Stachyose [extracellular] -> H+ [cytoplasm] + Stachyose [cytoplasm]
   Genes: LEUM_RS06415

111. Galactosylglycerol transport (GGLt2)
   Galactosylglycerol [extracellular] + H+ [extracellular] -> 3-beta-D-Galactosyl-sn-glycerol [cytoplasm] + H+ [cytoplasm]
   Genes: LEUM_RS06415

112. Galactosylinositol transport (1DGALIt2)
   1 alpha D Galactosyl myo inositol [extracellular] + H+ [extracellular] -> alpha-D-Galactosyl-(1->3)-1D-myo-inositol [cytoplasm] + H+ [cytoplasm]
   Genes: LEUM_RS06415

113. Epimelibiose transport (EPMt2)
   Epimelibiose [extracellular] + H+ [extracellular] -> Epimelibiose [cytoplasm] + H+ [cytoplasm]
   Genes: LEUM_RS06415

114. pyridoxin transport via proton symport (PDXt2)
   H+ [extracellular] + Pyridoxine [extracellular] -> H+ [cytoplasm] + Pyridoxine [cytoplasm]

115. (R,R)-butanediol transport in/out via diffusion reversible (BTDt1-RR)
   (R,R)-2,3-Butanediol [extracellular] -> (R,R)-2,3-Butanediol [cytoplasm]

116. adenine transport via proton symport (ADEt2)
   Adenine [extracellular] + H+ [extracellular] -> Adenine [cytoplasm] + H+ [cytoplasm]

117. hydrogen sulfide diffusion (H2St)
   Hydrogen_sulfide [extracellular] -> Hydrogen sulfide [cytoplasm]

118. Starch transport via proton symport (STRCHt2)
   H+ [extracellular] + strch [extracellular] -> H+ [cytoplasm] + starch [cytoplasm]

119. Kestose transport via PTS system (KESTOpts), EC 2.7.1.69
   Kestose (2 fru, 1 glc inulin-type fructo-oligosaccharide) [extracellular] + Phosphoenolpyruvate [cytoplasm] -> Kestose 6 phosphate [cytoplasm] + Pyruvate [cytoplasm]
   Genes: (LEUM_RS08680 and ptsP [LEUM_RS08675]) or (COBRAProtein542 [LLNZ_RS07200] and LEUM_RS08680 and ptsP [LEUM_RS08675])

120. 2 hydroxy 3 methylbutanoate transport (2H3MBt)
   2 hydroxy 3 methyl butanoate [cytoplasm] + H+ [cytoplasm] -> 2 hydroxy 3 methyl butanoate [extracellular] + H+ [extracellular]

121. 2 hydroxy 3 methylpentanoate transport (2H3MPt)
   2 hydroxy 3 methyl pentanoate [cytoplasm] + H+ [cytoplasm] -> 2 hydroxy 3 methyl pentanoate [extracellular] + H+ [extracellular]

122. L 2 hydroxycaproate transport (2HXICT6)
   L 2 hydroxyisocaproate [cytoplasm] + H+ [cytoplasm] -> L 2 hydroxyisocaproate [extracellular] + H+ [extracellular]

123. methanethiol diffusion (CH4St)
   Methanethiol [cytoplasm] <-> Methanethiol [extracellular]

124. Glycoaldehydye reversible transport (GCALDt)
   Glycolaldehyde [cytoplasm] <-> Glycolaldehyde [extracellular]

125. 3-methylbutanol transport (3MBOLt)
   3-methylbutanol [cytoplasm] <-> 3-methylbutanol [extracellular]

126. 2-methylbutanoic acid transport (H-symport) (2MBAt6)
   2-methyl butanoic acid [cytoplasm] + H+ [cytoplasm] -> 2 methyl butanoic acid [extracellular] + H+ [extracellular]

127. 2-methylpropanoic acid transport (H-symport) (2MPAt6)
   2-methylpropanoic acid [cytoplasm] + H+ [cytoplasm] -> 2 methylpropanoic acid [extracellular] + H+ [extracellular]

128. 3-methylbutanoic acid transport (H-symport) (3MBAt6)
   3-methylbutanoic acid [cytoplasm] + H+ [cytoplasm] -> 3 methylbutanoic acid [extracellular] + H+ [extracellular]

129. Isobutanol transport (H-symport) (IBUTt6)
   H+ [cytoplasm] + Isobutyl alcohol [cytoplasm] -> H+ [extracellular] + Isobutyrate [extracellular]

130. Raffinose transport in via symport (RAFFINt2)
   H+ [extracellular] + Raffinose [extracellular] -> H+ [cytoplasm] + Raffinose [cytoplasm]

131. Mannotriose transport in via symport (MANNTRIt2)
   H+ [extracellular] + Mannotriose (beta-1,4) [extracellular] -> H+ [cytoplasm] + Mannotriose (beta-1,4) [cytoplasm]

132. Mg cation transporter (MGt)
   Magnesium [extracellular] -> Magnesium [cytoplasm]
   Genes: LEUM_RS03425 or LEUM_RS03995 or LEUM_RS09175 or LEUM_RS10030

133. Magnesium transport (MGt2)
   Magnesium [cytoplasm] <-> Magnesium [extracellular]
   Genes: LEUM_RS10030

134. Na+/xyloside symporter related transporter (XYLSDt4)
   Sodium ion [extracellular] + beta-D-Xyloside [extracellular] -> Sodium ion [cytoplasm] + beta-D-Xyloside [cytoplasm]
   Genes: LEUM_RS06080 or LEUM_RS06415

135. sulfate transport in/out via sodium symport (SO4t4)
   Sodium ion [extracellular] + Sulfate [extracellular] <-> Sodium ion [cytoplasm] + Sulfate [cytoplasm]

136. Sodium/proton antiporter (NAt3)
   H+ [extracellular] + Sodium ion [cytoplasm] -> H+ [cytoplasm] + Sodium ion [extracellular]
   Genes: LEUM_RS09765 or LEUM_RS07680

137. Na+/Citrate symporter (CITt4)
   Citrate [extracellular] + Sodium ion [extracellular] -> Citrate [cytoplasm] + Sodium ion [cytoplasm]
   Genes: LEUM_RS04910

138. Na+/malate symporter (MALt4)
   L-Malate [extracellular] + Sodium ion [extracellular] -> L-Malate [cytoplasm] + Sodium ion [cytoplasm]
   Genes: LEUM_RS04910 or LEUM_RS10090

139. Galactose sodium symporter (GALt4)
   D-Galactose [extracellular] + Sodium ion [extracellular] -> D-Galactose [cytoplasm] + Sodium ion [cytoplasm]
   Genes: LEUM_RS06415

140. lactose sodium symporter (LCTSt4)
   Lactose [extracellular] + Sodium ion [extracellular] -> Lactose [cytoplasm] + Sodium ion [cytoplasm]
   Genes: LEUM_RS06415 or LEUM_RS05195

141. ABC transporter of L-proline (PROabc)
   ATP [cytoplasm] + H2O [cytoplasm] + L-Proline [extracellular] -> ADP [cytoplasm] + H+ [cytoplasm] + Phosphate [cytoplasm] + L-Proline [cytoplasm]
   Genes: LEUM_RS01730 and LEUM_RS01735

142. L proline transport out via proton antiport (PROt6)
   H+ [extracellular] + L-Proline [cytoplasm] <-> H+ [cytoplasm] + L-Proline [extracellular]

143. Threonine efflux protein (THRt)
   L-Threonine [cytoplasm] -> L-threonine [extracellular]
   Genes: LEUM_RS04730

144. Threonine transporter (THRt6)
   H+ [extracellular] + L-threonine [extracellular] <-> H+ [cytoplasm] + L-Threonine [cytoplasm]

Genes: LEUM_RS06215, LEUM_RS06220, LEUM_RS08620, LEUM_RS09720, LEUM_RS06205, LEUM_RS06210, ptsP, LEUM_RS03230, LEUM_RS06030, LEUM_RS03070, COBRAProtein501, LEUM_RS04970, LEUM_RS04975, feoB, LEUM_RS06415, LEUM_RS01730, LEUM_RS01735, larD, COBRAProtein524, LEUM_RS02015, LEUM_RS02080, LEUM_RS02085, COBRAProtein530, LEUM_RS02100, LEUM_RS03780, pstB, pstA, pstC, COBRAProtein537, COBRAProtein538, LEUM_RS08680, COBRAProtein542, LEUM_RS07875, COBRAProtein551, COBRAProtein552, LEUM_RS07880, LEUM_RS04645, LEUM_RS04640, LEUM_RS03925, LEUM_RS03920, LEUM_RS04705, LEUM_RS04025, LEUM_RS02115, LEUM_RS00245, LEUM_RS03425, LEUM_RS03995, LEUM_RS09175, LEUM_RS10030, LEUM_RS09610, LEUM_RS09605, LEUM_RS07560, LEUM_RS07555, LEUM_RS07550, LEUM_RS04455, LEUM_RS03735, LEUM_RS03730, LEUM_RS01095, LEUM_RS01090, LEUM_RS01085, LEUM_RS01635, LEUM_RS09845, LEUM_RS09390, LEUM_RS09545, LEUM_RS08610, LEUM_RS08615, LEUM_RS02480, LEUM_RS04525, LEUM_RS04580, LEUM_RS04535, LEUM_RS04590, celB, LEUM_RS04585, LEUM_RS08860, LEUM_RS04390, COBRAProtein591, LEUM_RS00920, LEUM_RS00925, LEUM_RS02865, LEUM_RS02875, LEUM_RS05615, LEUM_RS05620, LEUM_RS05625, LEUM_RS00605, LEUM_RS04160, LEUM_RS04230, LEUM_RS00390, LEUM_RS00395, LEUM_RS03895, LEUM_RS00240, LEUM_RS00910, LEUM_RS07820, LEUM_RS09135, LEUM_RS04550, LEUM_RS03630, LEUM_RS02475, LEUM_RS02300, LEUM_RS02445, LEUM_RS02705, LEUM_RS04500, LEUM_RS06380, LEUM_RS06080, LEUM_RS09710, pnuC, mscL, LEUM_RS06275, LEUM_RS04910, LEUM_RS10090, LEUM_RS09765, LEUM_RS07680, LEUM_RS09010, LEUM_RS06790, LEUM_RS05195, LEUM_RS09410, LEUM_RS09415, LEUM_RS09420, LEUM_RS09425, LEUM_RS02140, LEUM_RS02135, LEUM_RS02145, LEUM_RS03195, LEUM_RS00560, LEUM_RS00565, LEUM_RS00570, LEUM_RS00575, LEUM_RS02815, LEUM_RS02820, LEUM_RS02825, LEUM_RS02095, LEUM_RS04730, LEUM_RS01460, LEUM_RS02520, LEUM_RS06325, LEUM_RS04350, LEUM_RS03105, LEUM_RS04410, LEUM_RS06870, LEUM_RS06960, LEUM_RS02360, LEUM_RS02355, LEUM_RS02350, LEUM_RS02345, LEUM_RS02340, LEUM_RS04285, LEUM_RS00260, LEUM_RS01640